Pathway: Carbon fixation pathways in prokaryotes - Campylobacter fetus subsp. fetus 04/554
KEGG pathway cft00720
Organism: Campylobacter fetus subsp. fetus 04/554 (Prokaryotes > Bacteria > Campylobacterota > Campylobacter)
Genes are placed on KEGG's reference pathway by orthology. The organism may not use every step.
Class: Metabolism > Energy metabolism

## Phosphate acetyltransferase-acetate kinase pathway, acetyl-CoA => acetate (module M00579, complete in this genome)
(1) Acetyl-CoA <=> Acetyl phosphate. Acetyl-CoA + Orthophosphate <=> CoA + Acetyl phosphate (R00230, EC 2.3.1.8). Catalysed by phosphate acetyltransferase: pta (CFF04554_0819).
(2) Acetyl phosphate <=> Acetate. ATP + Acetate <=> ADP + Acetyl phosphate (R00315, EC 2.7.2.1). Catalysed by acetate kinase: ackA (CFF04554_0818).

## Reductive citrate cycle (Arnon-Buchanan cycle) (module M00173, partly present)
(1) Acetyl-CoA => Pyruvate. 2 Reduced ferredoxin + Acetyl-CoA + CO2 + 2 H+ <=> 2 Oxidized ferredoxin + Pyruvate + CoA (R01196, EC 1.2.7.1, 1.2.7.11). Catalysed by 2-oxoglutarate/2-oxoacid ferredoxin oxidoreductase subunit alpha: oorA (CFF04554_0909); 2-oxoglutarate/2-oxoacid ferredoxin oxidoreductase subunit beta: oorB (CFF04554_0908); pyruvate-ferredoxin/flavodoxin oxidoreductase: por (CFF04554_0391). Alternatively: Pyruvate + CoA + Oxidized flavodoxin <=> Acetyl-CoA + CO2 + Reduced flavodoxin (R10866, EC 1.2.8.1). Catalysed by pyruvate-ferredoxin/flavodoxin oxidoreductase: por.
(2) Pyruvate => Phosphoenolpyruvate. Reaction R00199 or R00206. No gene is listed for this step.
(3) Phosphoenolpyruvate => Oxaloacetate. Reaction R00345. No gene is listed for this step.
Alternative to steps 2-3: Pyruvate => Oxaloacetate. ATP + Pyruvate + HCO3- <=> ADP + Orthophosphate + Oxaloacetate (R00344, EC 6.4.1.1). Catalysed by pyruvate carboxylase subunit A: pycA (CFF04554_0685); pyruvate carboxylase subunit B: pycB (CFF04554_1319).
(4) Oxaloacetate => (S)-Malate. (S)-Malate + NAD+ <=> Oxaloacetate + NADH + H+ (R00342, EC 1.1.1.37). Catalysed by malate dehydrogenase: mdh (CFF04554_0913).
(5) (S)-Malate <=> Fumarate. (S)-Malate <=> Fumarate + H2O (R01082, EC 4.2.1.2). Catalysed by fumarate hydratase, class II: fumC (CFF04554_0963).
(6) Fumarate <=> Succinate. Quinone + Succinate <=> Hydroquinone + Fumarate (R02164, EC 1.3.5.1). Catalysed by succinate dehydrogenase flavoprotein subunit: frdA (CFF04554_0414); succinate dehydrogenase iron-sulfur subunit: frdB (CFF04554_0413); succinate dehydrogenase subunit C: frdC (CFF04554_0415).
(7) Succinate => Succinyl-CoA. ATP + Succinate + CoA <=> ADP + Orthophosphate + Succinyl-CoA (R00405, EC 6.2.1.5). Catalysed by succinyl-CoA synthetase alpha subunit: sucD (CFF04554_0911); succinyl-CoA synthetase beta subunit: sucC (CFF04554_0912).
(8) Succinyl-CoA => 2-Oxoglutarate. 2 Reduced ferredoxin + Succinyl-CoA + CO2 + 2 H+ <=> 2 Oxidized ferredoxin + 2-Oxoglutarate + CoA (R01197, EC 1.2.7.11, 1.2.7.3). Catalysed by 2-oxoglutarate/2-oxoacid ferredoxin oxidoreductase subunit alpha: oorA; 2-oxoglutarate/2-oxoacid ferredoxin oxidoreductase subunit beta: oorB; 2-oxoglutarate ferredoxin oxidoreductase subunit delta: oorD (CFF04554_0910); 2-oxoglutarate ferredoxin oxidoreductase subunit gamma: oorC (CFF04554_0907).
(9) 2-Oxoglutarate => Isocitrate. Isocitrate + NADP+ <=> 2-Oxoglutarate + CO2 + NADPH + H+ (R00267, EC 1.1.1.42). Catalysed by isocitrate dehydrogenase: icd (CFF04554_0914).
(10) Isocitrate => cis-Aconitate. Isocitrate <=> cis-Aconitate + H2O (R01900, EC 4.2.1.3). Catalysed by aconitate hydratase 2 / 2-methylisocitrate dehydratase: acnB (CFF04554_0987).
(11) cis-Aconitate => Citrate. Citrate <=> cis-Aconitate + H2O (R01325, EC 4.2.1.3). Catalysed by aconitate hydratase 2 / 2-methylisocitrate dehydratase: acnB.
(12) Citrate => (3S)-Citryl-CoA. Reaction R01322. No gene is listed for this step.
(13) (3S)-Citryl-CoA => Oxaloacetate + Acetyl-CoA. Reaction R00354. No gene is listed for this step.

## Further reactions
Acetyl-CoA => Malonyl-CoA. ATP + Acetyl-CoA + HCO3- <=> ADP + Orthophosphate + Malonyl-CoA (R00742, EC 6.4.1.2). Catalysed by acetyl-CoA carboxylase, biotin carboxylase subunit: accC (CFF04554_1573); acetyl-CoA carboxylase carboxyl transferase subunit alpha: accA (CFF04554_1380); acetyl-CoA carboxylase carboxyl transferase subunit beta: accD (CFF04554_0251); acetyl-CoA carboxylase biotin carboxyl carrier protein: accB (CFF04554_1574).
10-Formyltetrahydrofolate => 5,10-Methenyltetrahydrofolate. 5,10-Methenyltetrahydrofolate + H2O <=> 10-Formyltetrahydrofolate + H+ (R01655, EC 3.5.4.9). Catalysed by methylenetetrahydrofolate dehydrogenase (NADP+) / methenyltetrahydrofolate cyclohydrolase: folD (CFF04554_1201).
5,10-Methenyltetrahydrofolate => 5,10-Methylenetetrahydrofolate. 5,10-Methylenetetrahydrofolate + NADP+ <=> 5,10-Methenyltetrahydrofolate + NADPH (R01220, EC 1.5.1.5). Catalysed by methylenetetrahydrofolate dehydrogenase (NADP+) / methenyltetrahydrofolate cyclohydrolase: folD.

## Modules complete in this genome
Phosphate acetyltransferase-acetate kinase pathway, acetyl-CoA => acetate (M00579)
